One subsystem of Path2Models BMID000000142322, a genome-scale metabolic model of Propionibacterium avidum 44067: 11 reactions and 12 genes.
The model assigns no subsystems; reactions are grouped by the KEGG pathway of their KEGG reaction, so a group may be only a fragment of its pathway. Arrows are two-way because the pipeline did not curate directions.

reaction | equation | compartment | EC | gene rule | PMID
ATP:propanoate adenylyltransferase | H(+) + ATP + propionate ⇌ diphosphate(3-) + propanoyl-AMP(1-) | intracellular | 2.8.3.1, 6.2.1.1, 6.2.1.17 | acs | -
Propionyladenylate:CoA propionyltransferase | H(+) + AMP + propionyl-CoA(4-) ⇌ CoA + propanoyl-AMP(1-) | intracellular | 6.2.1.1, 6.2.1.17 | acs | -
2-Hydroxybutyrate:NAD+ oxidoreductase | H(+) + NADH(2-) + 2-oxobutanoate ⇌ 2-hydroxybutyrate + NAD(+) | intracellular | 1.1.1.27 | PALO_RS01195 or PALO_RS06655 | -
propanal:NAD+ oxidoreductase (CoA-acylating) | H(+) + NADH(2-) + propionyl-CoA(4-) ⇌ CoA + NAD(+) + propanal | intracellular | 1.2.1.10, 1.2.1.27 | PALO_RS02230 | -
3-Hydroxypropionyl-CoA hydro-lyase | H2O + acryloyl-CoA(4-) ⇌ 3-hydroxypropanoyl-CoA(4-) | intracellular | 4.2.1.116, 4.2.1.17 | PALO_RS01485 | -
Acetyl-CoA:carbon-dioxide ligase (ADP-forming) | H(+) + malonyl-CoA(5-) + ADP + phosphate ⇌ acetyl-CoA(4-) + ATP + bicarbonate | intracellular | 6.4.1.2 | PALO_RS02345 | -
Propanoyl-CoA:carbon-dioxide ligase (ADP-forming) | H(+) + (S)-methylmalonyl-CoA(5-) + ADP + phosphate ⇌ ATP + bicarbonate + propionyl-CoA(4-) | intracellular | 6.4.1.3 | PALO_RS02390 | -
Succinate:CoA ligase (ADP-forming) | ADP + phosphate + succinyl-CoA(5-) ⇌ CoA + succinate(2-) + ATP | intracellular | 6.2.1.4, 6.2.1.5 | sucC or sucD | -
Succinate:CoA ligase (GDP-forming) | H(+) + CoA + succinate(2-) + GTP ⇌ GDP(2-) + phosphate + succinyl-CoA(5-) | intracellular | 6.2.1.4 | sucC or sucD | -
(R)-Methylmalonyl-CoA CoA-carbonylmutase | succinyl-CoA(5-) ⇌ (R)-methylmalonyl-CoA(5-) | intracellular | 5.4.99.2 | scpA or mutA | -
Methylmalonyl-CoA epimerase | (R)-methylmalonyl-CoA(5-) ⇌ (S)-methylmalonyl-CoA(5-) | intracellular | 5.1.99.1 | mce | -

Genes: sucC, sucD, scpA, mutA, mce, PALO_RS02390, PALO_RS02230, acs, PALO_RS01195, PALO_RS06655, PALO_RS01485, PALO_RS02345

Subsystem: Propanoate metabolism